1111069.0 (lanl/friendlyNets): Pentose phosphate pathway
Organism: Thermus sp. CCB_US3_UF1
13 reactions and 12 genes.
The model file names no subsystems; reactions are grouped by the subsystem or pathway that their identifiers have in BiGG, VMH, KEGG or MetaCyc, so a group may be only a fragment of its pathway.

reaction | equation | compartment | EC | gene rule | PMID
rxn00772_c0: ATP:D-ribose 5-phosphotransferase | D-Ribose + ATP -> ADP + H+ + ribose-5-phosphate | cytosol | 2.7.1.15 | AEV15816.1 | -
rxn00777_c0: D-ribose-5-phosphate aldose-ketose-isomerase | ribose-5-phosphate <-> D-Ribulose5-phosphate | cytosol | 5.3.1.6 | AEV16627.1 | -
rxn01116_c0: D-Ribulose-5-phosphate 3-epimerase | D-Ribulose5-phosphate <-> D-Xylulose5-phosphate | cytosol | 5.1.3.1 | AEV16833.1 | -
rxn01200_c0: Sedoheptulose-7-phosphate:D-glyceraldehyde-3-phosphate glycolaldehyde transferase | Glyceraldehyde3-phosphate + Sedoheptulose7-phosphate <-> ribose-5-phosphate + D-Xylulose5-phosphate | cytosol | 2.2.1.1 | AEV16835.1 | -
rxn00770_c0: ATP:D-ribose-5-phosphate diphosphotransferase | ATP + ribose-5-phosphate <-> AMP + H+ + PRPP | cytosol | 2.7.6.1 | AEV15414.1 or AEV15759.1 | -
rxn00778_c0: D-Ribose 1,5-phosphomutase | Ribose 1-phosphate <-> ribose-5-phosphate | cytosol | 5.4.2.2, 5.4.2.7 | AEV17225.1 | -
rxn01123_c0: ATP:2-dehydro-3-deoxy-D-gluconate 6-phosphotransferase | 2-keto-3-deoxygluconate + ATP -> ADP + H+ + 2-Keto-3-deoxy-6-phosphogluconate | cytosol | 2.7.1.178, 2.7.1.45 | AEV15166.1 | -
rxn03884_c0: 2-dehydro-3-deoxy-D-gluconate-6-phosphate D-glyceraldehyde-3-phosphate-lyase | 2-Keto-3-deoxy-6-phosphogluconate <-> Pyruvate + Glyceraldehyde3-phosphate | cytosol | 4.1.2.-, 4.1.2.14 | AEV15159.1 | -
rxn01333_c0: sedoheptulose-7-phosphate:D-glyceraldehyde-3-phosphate glyceronetransferase | Sedoheptulose7-phosphate + Glyceraldehyde3-phosphate <-> D-fructose-6-phosphate + D-Erythrose4-phosphate | cytosol | 2.2.1.2 | AEV16568.1 | -
rxn00784_c0: 2-deoxy-D-ribose-5-phosphate acetaldehyde-lyase (D-glyceraldehyde-3-phosphate-forming) | deoxyribose-5-phosphate <-> Acetaldehyde + Glyceraldehyde3-phosphate | cytosol | 4.1.2.4 | AEV15996.1 | -
rxn08647_c0: ATP:(R)-glycerate 2-phosphotransferase | Glycerate + ATP -> ADP + H+ + 2-Phospho-D-glycerate | cytosol | 2.7.1.-, 2.7.1.165, 2.7.1.31 | AEV16762.1 | -
rxn01986_c0: 2-Deoxy-D-ribose 1-phosphate 1,5-phosphomutase | deoxyribose-1-phosphate <-> deoxyribose-5-phosphate | cytosol | 5.4.2.7 | AEV17225.1 | -
rxn01987_c0: Deoxyribokinase | ADP + H+ + deoxyribose-5-phosphate <-> Thyminose + ATP | cytosol | 2.7.1.15 | AEV15816.1 | -